Formation and hydrolysis of cholesterol esters in Homo sapiens
Subsystem of model_modified (SysBioChalmers/EnzymeConstrained_humanModels), a genome-scale metabolic model of Homo sapiens. It holds 126 reactions and 2 genes.

1. HMR_3537
   cholesterol-ester pool -> 0.0001 cholesterol-ester-10,13,16,19-docosa + 0.0001 cholesterol-ester-10,13,16-docosa + 0.0001 cholesterol-ester-10-hepta + 0.0001 cholesterol-ester-11,14,17-eico + 0.0001 cholesterol-ester-11,14-eicosa + 0.0001 cholesterol-ester-11-docose + 0.0001 cholesterol-ester-11-eico + 0.0001 cholesterol-ester-12,15,18,21-tetracosa + 0.0001 cholesterol-ester-13,16,19-doco + 0.0001 cholesterol-ester-13,16-docosa + 0.0001 cholesterol-ester-13-docose + 0.0001 cholesterol-ester-13-eicose + 0.0001 cholesterol-ester-13-octade + 0.0001 cholesterol-ester-15-tetra + 0.0041 cholesterol-ester-4,7,10,13,16,19-doco + 0.0001 cholesterol-ester-4,7,10,13,16-docosa + 0.0071 cholesterol-ester-5,8,11,14,17-eico + 0.0001 cholesterol-ester-5,8,11-eico + 0.0001 cholesterol-ester-5-tetra + 0.0001 cholesterol-ester-6,9,12,15,18,21-tetra + 0.0001 cholesterol-ester-6,9,12,15,18-tetraco + 0.0001 cholesterol-ester-6,9,12,15-octa + 0.0001 cholesterol-ester-6,9-octa + 0.0001 cholesterol-ester-7,10,13,16,19-docosa + 0.0001 cholesterol-ester-7,10,13,16-docosa + 0.0406 cholesterol-ester-7-hexa + 0.0001 cholesterol-ester-7-octade + 0.0001 cholesterol-ester-7-tetrade + 0.0001 cholesterol-ester-8,11,14,17-eico + 0.0001 cholesterol-ester-8,11-eico + 0.0001 cholesterol-ester-9,12,15,18,21-tetra + 0.0001 cholesterol-ester-9,12,15,18-tetraco + 0.0001 cholesterol-ester-9-eicose + 0.0001 cholesterol-ester-9-heptade + 0.0001 cholesterol-ester-9-octa + 0.0001 cholesterol-ester-9-tetrade + 0.0518 cholesterol-ester-arach + 0.0001 cholesterol-ester-cis-vac + 0.005 cholesterol-ester-dihomo-gamma + 0.0001 cholesterol-ester-docosa + 0.0001 cholesterol-ester-eico + 0.0001 cholesterol-ester-gamma-lin + 0.0001 cholesterol-ester-heneico + 0.0001 cholesterol-ester-hepta + 0.0001 cholesterol-ester-hexacosa + 0.0001 cholesterol-ester-hexecose + 0.0001 cholesterol-ester-laur + 0.5254 cholesterol-ester-lin + 0.0061 cholesterol-ester-linolen + 0.0081 cholesterol-ester-myrist + 0.0001 cholesterol-ester-nanode + 0.1958 cholesterol-ester-ol + 0.138 cholesterol-ester-palm + 0.0001 cholesterol-ester-palmn + 0.0001 cholesterol-ester-penta + 0.0132 cholesterol-ester-stea + 0.0001 cholesterol-ester-tetraco + 0.0001 cholesterol-ester-trico + 0.0001 cholesterol-ester-tridec  (lysosome)

2. HMR_3581, EC 3.1.1.13
   cholesterol-ester-4,7,10,13,16,19-doco + H2O -> cholesterol + DHA + H+  (lysosome)
   Genes: LIPA

3. HMR_3577, EC 3.1.1.13
   cholesterol-ester-5,8,11,14,17-eico + H2O -> cholesterol + EPA + H+  (lysosome)
   Genes: LIPA

4. HMR_3546, EC 3.1.1.13
   cholesterol-ester-7-hexa + H2O -> 7-palmitoleic acid + cholesterol + H+  (lysosome)
   Genes: LIPA

5. HMR_3589, EC 3.1.1.13
   cholesterol-ester-arach + H2O -> arachidonate + cholesterol + H+  (lysosome)
   Genes: LIPA
   Evidence: PMID 11230747, 8112342

6. HMR_3588, EC 3.1.1.13
   cholesterol-ester-dihomo-gamma + H2O -> cholesterol + dihomo-gamma-linolenate + H+  (lysosome)
   Genes: LIPA

7. HMR_3586, EC 3.1.1.13
   cholesterol-ester-lin + H2O -> cholesterol + H+ + linoleate  (lysosome)
   Genes: LIPA
   Evidence: PMID 11230747, 8112342

8. HMR_3574, EC 3.1.1.13
   cholesterol-ester-linolen + H2O -> cholesterol + H+ + linolenate  (lysosome)
   Genes: LIPA

9. HMR_3540, EC 3.1.1.13
   cholesterol-ester-myrist + H2O -> cholesterol + H+ + myristic acid  (lysosome)
   Genes: LIPA

10. HMR_3552, EC 3.1.1.13
   cholesterol-ester-ol + H2O -> cholesterol + H+ + oleate  (lysosome)
   Genes: LIPA
   Evidence: PMID 11230747, 8112342

11. HMR_3545, EC 3.1.1.13
   cholesterol-ester-palm + H2O -> cholesterol + H+ + palmitate  (lysosome)
   Genes: LIPA
   Evidence: PMID 11230747, 8112342

12. HMR_3551, EC 3.1.1.13
   cholesterol-ester-stea + H2O -> cholesterol + H+ + stearate  (lysosome)
   Genes: LIPA
   Evidence: PMID 11230747, 8112342

13. Acyl Coenzyme A:Cholesterol O-Acyltransferase, EC 2.3.1.26
   cholesterol + lauroyl-CoA -> cholesterol-ester-laur + CoA  (endoplasmic reticulum)
   Genes: SOAT1

14. Steryl-Ester Acylhydrolase, EC 3.1.1.13
   cholesterol-ester-laur + H2O -> cholesterol + H+ + lauric acid  (endoplasmic reticulum)
   Genes: LIPA

15. Acyl Coenzyme A:Cholesterol O-Acyltransferase, EC 2.3.1.26
   cholesterol + tridecanoyl-CoA -> cholesterol-ester-tridec + CoA  (endoplasmic reticulum)
   Genes: SOAT1

16. Steryl-Ester Acylhydrolase, EC 3.1.1.13
   cholesterol-ester-tridec + H2O -> cholesterol + H+ + tridecylic acid  (endoplasmic reticulum)
   Genes: LIPA

17. Acyl Coenzyme A:Cholesterol O-Acyltransferase, EC 2.3.1.26
   cholesterol + myristoyl-CoA -> cholesterol-ester-myrist + CoA  (endoplasmic reticulum)
   Genes: SOAT1

18. Steryl-Ester Acylhydrolase, EC 3.1.1.13
   cholesterol-ester-myrist + H2O -> cholesterol + H+ + myristic acid  (endoplasmic reticulum)
   Genes: LIPA

19. Acyl Coenzyme A:Cholesterol O-Acyltransferase, EC 2.3.1.26
   (9E)-tetradecenoyl-CoA + cholesterol -> cholesterol-ester-9-tetrade + CoA  (endoplasmic reticulum)
   Genes: SOAT1

20. Steryl-Ester Acylhydrolase, EC 3.1.1.13
   cholesterol-ester-9-tetrade + H2O -> (9E)-tetradecenoic acid + cholesterol + H+  (endoplasmic reticulum)
   Genes: LIPA

21. Acyl Coenzyme A:Cholesterol O-Acyltransferase, EC 2.3.1.26
   (7Z)-tetradecenoyl-CoA + cholesterol -> cholesterol-ester-7-tetrade + CoA  (endoplasmic reticulum)
   Genes: SOAT1

22. Steryl-Ester Acylhydrolase, EC 3.1.1.13
   cholesterol-ester-7-tetrade + H2O -> (7Z)-tetradecenoic acid + cholesterol + H+  (endoplasmic reticulum)
   Genes: LIPA

23. Acyl Coenzyme A:Cholesterol O-Acyltransferase, EC 2.3.1.26
   5-tetradecenoyl-CoA + cholesterol -> cholesterol-ester-5-tetra + CoA  (endoplasmic reticulum)
   Genes: SOAT1

24. Steryl-Ester Acylhydrolase, EC 3.1.1.13
   cholesterol-ester-5-tetra + H2O -> cholesterol + H+ + physeteric acid  (endoplasmic reticulum)
   Genes: LIPA

25. Acyl Coenzyme A:Cholesterol O-Acyltransferase, EC 2.3.1.26
   cholesterol + pentadecanoyl-CoA -> cholesterol-ester-penta + CoA  (endoplasmic reticulum)
   Genes: SOAT1

26. Steryl-Ester Acylhydrolase, EC 3.1.1.13
   cholesterol-ester-penta + H2O -> cholesterol + H+ + pentadecylic acid  (endoplasmic reticulum)
   Genes: LIPA

27. HMR_3632, EC 2.3.1.26
   cholesterol + palmitoyl-CoA -> cholesterol-ester-palm + CoA  (endoplasmic reticulum)
   Genes: SOAT1
   Evidence: PMID 2760547, 7822296, 9242919

28. HMR_3691, EC 3.1.1.13
   cholesterol-ester-palm + H2O -> cholesterol + H+ + palmitate  (endoplasmic reticulum)
   Genes: LIPA
   Evidence: PMID 11230747, 8112342

29. Acyl Coenzyme A:Cholesterol O-Acyltransferase, EC 2.3.1.26
   7-hexadecenoyl-CoA + cholesterol -> cholesterol-ester-7-hexa + CoA  (endoplasmic reticulum)
   Genes: SOAT1

30. Steryl-Ester Acylhydrolase, EC 3.1.1.13
   cholesterol-ester-7-hexa + H2O -> 7-palmitoleic acid + cholesterol + H+  (endoplasmic reticulum)
   Genes: LIPA

31. HMR_3634, EC 2.3.1.26
   cholesterol + palmitoleoyl-CoA -> cholesterol-ester-palmn + CoA  (endoplasmic reticulum)
   Genes: SOAT1
   Evidence: PMID 2760547, 7822296, 9242919

32. HMR_3693, EC 3.1.1.13
   cholesterol-ester-palmn + H2O -> cholesterol + palmitolate  (endoplasmic reticulum)
   Genes: LIPA
   Evidence: PMID 11230747, 8112342

33. Acyl Coenzyme A:Cholesterol O-Acyltransferase, EC 2.3.1.26
   cholesterol + heptadecanoyl-CoA -> cholesterol-ester-hepta + CoA  (endoplasmic reticulum)
   Genes: SOAT1

34. Steryl-Ester Acylhydrolase, EC 3.1.1.13
   cholesterol-ester-hepta + H2O -> cholesterol + H+ + margaric acid  (endoplasmic reticulum)
   Genes: LIPA

35. Acyl Coenzyme A:Cholesterol O-Acyltransferase, EC 2.3.1.26
   (10Z)-heptadecenoyl-CoA + cholesterol -> cholesterol-ester-10-hepta + CoA  (endoplasmic reticulum)
   Genes: SOAT1

36. Steryl-Ester Acylhydrolase, EC 3.1.1.13
   cholesterol-ester-10-hepta + H2O -> (10Z)-heptadecenoic acid + cholesterol + H+  (endoplasmic reticulum)
   Genes: LIPA

37. Acyl Coenzyme A:Cholesterol O-Acyltransferase, EC 2.3.1.26
   9-heptadecenoyl-CoA + cholesterol -> cholesterol-ester-9-heptade + CoA  (endoplasmic reticulum)
   Genes: SOAT1

38. Steryl-Ester Acylhydrolase, EC 3.1.1.13
   cholesterol-ester-9-heptade + H2O -> 9-heptadecylenic acid + cholesterol + H+  (endoplasmic reticulum)
   Genes: LIPA

39. HMR_3638, EC 2.3.1.26
   cholesterol + stearoyl-CoA -> cholesterol-ester-stea + CoA  (endoplasmic reticulum)
   Genes: SOAT1
   Evidence: PMID 2760547, 7822296, 9242919

40. HMR_3697, EC 3.1.1.13
   cholesterol-ester-stea + H2O -> cholesterol + H+ + stearate  (endoplasmic reticulum)
   Genes: LIPA
   Evidence: PMID 11230747, 8112342

41. Acyl Coenzyme A:Cholesterol O-Acyltransferase, EC 2.3.1.26
   (13Z)-octadecenoyl-CoA + cholesterol -> cholesterol-ester-13-octade + CoA  (endoplasmic reticulum)
   Genes: SOAT1

42. Steryl-Ester Acylhydrolase, EC 3.1.1.13
   cholesterol-ester-13-octade + H2O -> (13Z)-octadecenoic acid + cholesterol + H+  (endoplasmic reticulum)
   Genes: LIPA

43. Acyl Coenzyme A:Cholesterol O-Acyltransferase, EC 2.3.1.26
   cholesterol + cis-vaccenoyl-CoA -> cholesterol-ester-cis-vac + CoA  (endoplasmic reticulum)
   Genes: SOAT1

44. Steryl-Ester Acylhydrolase, EC 3.1.1.13
   cholesterol-ester-cis-vac + H2O -> cholesterol + cis-vaccenic acid + H+  (endoplasmic reticulum)
   Genes: LIPA

45. HMR_3641, EC 2.3.1.26
   cholesterol + oleoyl-CoA -> cholesterol-ester-ol + CoA  (endoplasmic reticulum)
   Genes: SOAT1
   Evidence: PMID 2760547, 7822296, 9242919

46. HMR_3700, EC 3.1.1.13
   cholesterol-ester-ol + H2O -> cholesterol + H+ + oleate  (endoplasmic reticulum)
   Genes: LIPA
   Evidence: PMID 11230747, 8112342

47. Acyl Coenzyme A:Cholesterol O-Acyltransferase, EC 2.3.1.26
   (9E)-octadecenoyl-CoA + cholesterol -> cholesterol-ester-9-octa + CoA  (endoplasmic reticulum)
   Genes: SOAT1

48. Steryl-Ester Acylhydrolase, EC 3.1.1.13
   cholesterol-ester-9-octa + H2O -> cholesterol + elaidate + H+  (endoplasmic reticulum)
   Genes: LIPA

49. HMR_3643, EC 2.3.1.26
   (7Z)-octadecenoyl-CoA + cholesterol -> cholesterol-ester-7-octade + CoA  (endoplasmic reticulum)
   Genes: SOAT1

50. Acyl Coenzyme A:Cholesterol O-Acyltransferase, EC 2.3.1.26
   (6Z,9Z)-octadecadienoyl-CoA + cholesterol -> cholesterol-ester-6,9-octa + CoA  (endoplasmic reticulum)
   Genes: SOAT1

51. Steryl-Ester Acylhydrolase, EC 3.1.1.13
   cholesterol-ester-6,9-octa + H2O -> (6Z,9Z)-octadecadienoic acid + cholesterol + H+  (endoplasmic reticulum)
   Genes: LIPA

52. Acyl Coenzyme A:Cholesterol O-Acyltransferase, EC 2.3.1.26
   cholesterol + nonadecanoyl-CoA -> cholesterol-ester-nanode + CoA  (endoplasmic reticulum)
   Genes: SOAT1

53. Steryl-Ester Acylhydrolase, EC 3.1.1.13
   cholesterol-ester-nanode + H2O -> cholesterol + H+ + nonadecylic acid  (endoplasmic reticulum)
   Genes: LIPA

54. Acyl Coenzyme A:Cholesterol O-Acyltransferase, EC 2.3.1.26
   cholesterol + eicosanoyl-CoA -> cholesterol-ester-eico + CoA  (endoplasmic reticulum)
   Genes: SOAT1

55. Steryl-Ester Acylhydrolase, EC 3.1.1.13
   cholesterol-ester-eico + H2O -> cholesterol + eicosanoate + H+  (endoplasmic reticulum)
   Genes: LIPA

56. Acyl Coenzyme A:Cholesterol O-Acyltransferase, EC 2.3.1.26
   (13Z)-eicosenoyl-CoA + cholesterol -> cholesterol-ester-13-eicose + CoA  (endoplasmic reticulum)
   Genes: SOAT1

57. Steryl-Ester Acylhydrolase, EC 3.1.1.13
   cholesterol-ester-13-eicose + H2O -> (13Z)-eicosenoic acid + cholesterol + H+  (endoplasmic reticulum)
   Genes: LIPA

58. Acyl Coenzyme A:Cholesterol O-Acyltransferase, EC 2.3.1.26
   (11Z)-eicosenoyl-CoA + cholesterol -> cholesterol-ester-11-eico + CoA  (endoplasmic reticulum)
   Genes: SOAT1

59. Steryl-Ester Acylhydrolase, EC 3.1.1.13
   cholesterol-ester-11-eico + H2O -> cholesterol + cis-gondoic acid  (endoplasmic reticulum)
   Genes: LIPA

60. Acyl Coenzyme A:Cholesterol O-Acyltransferase, EC 2.3.1.26
   9-eicosenoyl-CoA + cholesterol -> cholesterol-ester-9-eicose + CoA  (endoplasmic reticulum)
   Genes: SOAT1

61. Steryl-Ester Acylhydrolase, EC 3.1.1.13
   cholesterol-ester-9-eicose + H2O -> 9-eicosenoic acid + cholesterol + H+  (endoplasmic reticulum)
   Genes: LIPA

62. Acyl Coenzyme A:Cholesterol O-Acyltransferase, EC 2.3.1.26
   (8Z,11Z)-eicosadienoyl-CoA + cholesterol -> cholesterol-ester-8,11-eico + CoA  (endoplasmic reticulum)
   Genes: SOAT1

63. Steryl-Ester Acylhydrolase, EC 3.1.1.13
   cholesterol-ester-8,11-eico + H2O -> 8,11-eicosadienoic acid + cholesterol + H+  (endoplasmic reticulum)
   Genes: LIPA

64. Acyl Coenzyme A:Cholesterol O-Acyltransferase, EC 2.3.1.26
   (5Z,8Z,11Z)-eicosatrienoyl-CoA + cholesterol -> cholesterol-ester-5,8,11-eico + CoA  (endoplasmic reticulum)
   Genes: SOAT1

65. Steryl-Ester Acylhydrolase, EC 3.1.1.13
   cholesterol-ester-5,8,11-eico + H2O -> cholesterol + mead acid  (endoplasmic reticulum)
   Genes: LIPA

66. Acyl Coenzyme A:Cholesterol O-Acyltransferase, EC 2.3.1.26
   cholesterol + heneicosanoyl-CoA -> cholesterol-ester-heneico + CoA  (endoplasmic reticulum)
   Genes: SOAT1

67. Steryl-Ester Acylhydrolase, EC 3.1.1.13
   cholesterol-ester-heneico + H2O -> cholesterol + H+ + henicosanoic acid  (endoplasmic reticulum)
   Genes: LIPA

68. Acyl Coenzyme A:Cholesterol O-Acyltransferase, EC 2.3.1.26
   cholesterol + docosanoyl-CoA -> cholesterol-ester-docosa + CoA  (endoplasmic reticulum)
   Genes: SOAT1

69. Steryl-Ester Acylhydrolase, EC 3.1.1.13
   cholesterol-ester-docosa + H2O -> behenic acid + cholesterol + H+  (endoplasmic reticulum)
   Genes: LIPA

70. Acyl Coenzyme A:Cholesterol O-Acyltransferase, EC 2.3.1.26
   (13Z)-docosenoyl-CoA + cholesterol -> cholesterol-ester-13-docose + CoA  (endoplasmic reticulum)
   Genes: SOAT1

71. Steryl-Ester Acylhydrolase, EC 3.1.1.13
   cholesterol-ester-13-docose + H2O -> cholesterol + cis-erucic acid + H+  (endoplasmic reticulum)
   Genes: LIPA

72. Acyl Coenzyme A:Cholesterol O-Acyltransferase, EC 2.3.1.26
   (11Z)-docosenoyl-CoA + cholesterol -> cholesterol-ester-11-docose + CoA  (endoplasmic reticulum)
   Genes: SOAT1

73. Steryl-Ester Acylhydrolase, EC 3.1.1.13
   cholesterol-ester-11-docose + H2O -> cholesterol + cis-cetoleic acid + H+  (endoplasmic reticulum)
   Genes: LIPA

74. Acyl Coenzyme A:Cholesterol O-Acyltransferase, EC 2.3.1.26
   cholesterol + tricosanoyl-CoA -> cholesterol-ester-trico + CoA  (endoplasmic reticulum)
   Genes: SOAT1

75. Steryl-Ester Acylhydrolase, EC 3.1.1.13
   cholesterol-ester-trico + H2O -> cholesterol + H+ + tricosanoic acid  (endoplasmic reticulum)
   Genes: LIPA

76. Acyl Coenzyme A:Cholesterol O-Acyltransferase, EC 2.3.1.26
   cholesterol + tetracosanoyl-CoA -> cholesterol-ester-tetraco + CoA  (endoplasmic reticulum)
   Genes: SOAT1

77. Steryl-Ester Acylhydrolase, EC 3.1.1.13
   cholesterol-ester-tetraco + H2O -> cholesterol + H+ + lignocerate  (endoplasmic reticulum)
   Genes: LIPA

78. Acyl Coenzyme A:Cholesterol O-Acyltransferase, EC 2.3.1.26
   (15Z)-tetracosenoyl-CoA + cholesterol -> cholesterol-ester-15-tetra + CoA  (endoplasmic reticulum)
   Genes: SOAT1

79. Steryl-Ester Acylhydrolase, EC 3.1.1.13
   cholesterol-ester-15-tetra + H2O -> cholesterol + H+ + nervonic acid  (endoplasmic reticulum)
   Genes: LIPA

80. Acyl Coenzyme A:Cholesterol O-Acyltransferase, EC 2.3.1.26
   cholesterol + hexacosanoyl-CoA -> cholesterol-ester-hexacosa + CoA  (endoplasmic reticulum)
   Genes: SOAT1

81. Steryl-Ester Acylhydrolase, EC 3.1.1.13
   cholesterol-ester-hexacosa + H2O -> cerotic acid + cholesterol + H+  (endoplasmic reticulum)
   Genes: LIPA

82. Acyl Coenzyme A:Cholesterol O-Acyltransferase, EC 2.3.1.26
   cholesterol + hexacosenoyl-CoA -> cholesterol-ester-hexecose + CoA  (endoplasmic reticulum)
   Genes: SOAT1

83. Steryl-Ester Acylhydrolase, EC 3.1.1.13
   cholesterol-ester-hexecose + H2O -> cholesterol + H+ + ximenic acid  (endoplasmic reticulum)
   Genes: LIPA

84. HMR_3661, EC 2.3.1.26
   cholesterol + linolenoyl-CoA -> cholesterol-ester-linolen + CoA  (endoplasmic reticulum)
   Genes: SOAT1
   Evidence: PMID 2760547, 7822296, 9242919

85. HMR_3720, EC 3.1.1.13
   cholesterol-ester-linolen + H2O -> cholesterol + H+ + linolenate  (endoplasmic reticulum)
   Genes: LIPA
   Evidence: PMID 11230747, 8112342

86. Acyl Coenzyme A:Cholesterol O-Acyltransferase, EC 2.3.1.26
   (6Z,9Z,12Z,15Z)-octadecatetraenoyl-CoA + cholesterol -> cholesterol-ester-6,9,12,15-octa + CoA  (endoplasmic reticulum)
   Genes: SOAT1

87. Steryl-Ester Acylhydrolase, EC 3.1.1.13
   cholesterol-ester-6,9,12,15-octa + H2O -> cholesterol + H+ + stearidonic acid  (endoplasmic reticulum)
   Genes: LIPA

88. Acyl Coenzyme A:Cholesterol O-Acyltransferase, EC 2.3.1.26
   (8Z,11Z,14Z,17Z)-eicosatetraenoyl-CoA + cholesterol -> cholesterol-ester-8,11,14,17-eico + CoA  (endoplasmic reticulum)
   Genes: SOAT1

89. Steryl-Ester Acylhydrolase, EC 3.1.1.13
   cholesterol-ester-8,11,14,17-eico + H2O -> cholesterol + H+ + omega-3-arachidonic acid  (endoplasmic reticulum)
   Genes: LIPA

90. Acyl Coenzyme A:Cholesterol O-Acyltransferase, EC 2.3.1.26
   (5Z,8Z,11Z,14Z,17Z)-eicosapentaenoyl-CoA + cholesterol -> cholesterol-ester-5,8,11,14,17-eico + CoA  (endoplasmic reticulum)
   Genes: SOAT1

91. Steryl-Ester Acylhydrolase, EC 3.1.1.13
   cholesterol-ester-5,8,11,14,17-eico + H2O -> cholesterol + EPA + H+  (endoplasmic reticulum)
   Genes: LIPA

92. Acyl Coenzyme A:Cholesterol O-Acyltransferase, EC 2.3.1.26
   (7Z,10Z,13Z,16Z,19Z)-docosapentaenoyl-CoA + cholesterol -> cholesterol-ester-7,10,13,16,19-docosa + CoA  (endoplasmic reticulum)
   Genes: SOAT1

93. Steryl-Ester Acylhydrolase, EC 3.1.1.13
   cholesterol-ester-7,10,13,16,19-docosa + H2O -> cholesterol + DPA + H+  (endoplasmic reticulum)
   Genes: LIPA

94. Acyl Coenzyme A:Cholesterol O-Acyltransferase, EC 2.3.1.26
   (9Z,12Z,15Z,18Z,21Z)-tetracosapentaenoyl-CoA + cholesterol -> cholesterol-ester-9,12,15,18,21-tetra + CoA  (endoplasmic reticulum)
   Genes: SOAT1

95. Steryl-Ester Acylhydrolase, EC 3.1.1.13
   cholesterol-ester-9,12,15,18,21-tetra + H2O -> (9Z,12Z,15Z,18Z,21Z)-TPA + cholesterol + H+  (endoplasmic reticulum)
   Genes: LIPA

96. Acyl Coenzyme A:Cholesterol O-Acyltransferase, EC 2.3.1.26
   (6Z,9Z,12Z,15Z,18Z,21Z)-tetracosahexaenoyl-CoA + cholesterol -> cholesterol-ester-6,9,12,15,18,21-tetra + CoA  (endoplasmic reticulum)
   Genes: SOAT1

97. Steryl-Ester Acylhydrolase, EC 3.1.1.13
   cholesterol-ester-6,9,12,15,18,21-tetra + H2O -> (6Z,9Z,12Z,15Z,18Z,21Z)-THA + cholesterol + H+  (endoplasmic reticulum)
   Genes: LIPA

98. Acyl Coenzyme A:Cholesterol O-Acyltransferase, EC 2.3.1.26
   (4Z,7Z,10Z,13Z,16Z,19Z)-docosahexaenoyl-CoA + cholesterol -> cholesterol-ester-4,7,10,13,16,19-doco + CoA  (endoplasmic reticulum)
   Genes: SOAT1

99. Steryl-Ester Acylhydrolase, EC 3.1.1.13
   cholesterol-ester-4,7,10,13,16,19-doco + H2O -> cholesterol + DHA + H+  (endoplasmic reticulum)
   Genes: LIPA

100. Acyl Coenzyme A:Cholesterol O-Acyltransferase, EC 2.3.1.26
   (11Z,14Z,17Z)-eicosatrienoyl-CoA + cholesterol -> cholesterol-ester-11,14,17-eico + CoA  (endoplasmic reticulum)
   Genes: SOAT1

101. Steryl-Ester Acylhydrolase, EC 3.1.1.13
   cholesterol-ester-11,14,17-eico + H2O -> (11Z,14Z,17Z)-eicosatrienoic acid + cholesterol + H+  (endoplasmic reticulum)
   Genes: LIPA

102. Acyl Coenzyme A:Cholesterol O-Acyltransferase, EC 2.3.1.26
   13,16,19-docosatrienoyl-CoA + cholesterol -> cholesterol-ester-13,16,19-doco + CoA  (endoplasmic reticulum)
   Genes: SOAT1

103. Steryl-Ester Acylhydrolase, EC 3.1.1.13
   cholesterol-ester-13,16,19-doco + H2O -> 13,16,19-docosatrienoic acid + cholesterol + H+  (endoplasmic reticulum)
   Genes: LIPA

104. HMR_3671, EC 2.3.1.26
   10,13,16,19-docosatetraenoyl-CoA + cholesterol -> cholesterol-ester-10,13,16,19-docosa + CoA  (endoplasmic reticulum)
   Genes: SOAT1

105. HMR_3672, EC 2.3.1.26
   12,15,18,21-tetracosatetraenoyl-CoA + cholesterol -> cholesterol-ester-12,15,18,21-tetracosa + CoA  (endoplasmic reticulum)
   Genes: SOAT1

106. HMR_3673, EC 2.3.1.26
   cholesterol + linoleoyl-CoA -> cholesterol-ester-lin + CoA  (endoplasmic reticulum)
   Genes: SOAT1
   Evidence: PMID 2760547, 7822296, 9242919

107. HMR_3732, EC 3.1.1.13
   cholesterol-ester-lin + H2O -> cholesterol + H+ + linoleate  (endoplasmic reticulum)
   Genes: LIPA
   Evidence: PMID 11230747, 8112342

108. HMR_3674, EC 2.3.1.26
   cholesterol + gamma-linolenoyl-CoA -> cholesterol-ester-gamma-lin + CoA  (endoplasmic reticulum)
   Genes: SOAT1
   Evidence: PMID 2760547, 7822296, 9242919

109. HMR_3733, EC 3.1.1.13
   cholesterol-ester-gamma-lin + H2O -> cholesterol + gamma-linolenate + H+  (endoplasmic reticulum)
   Genes: LIPA
   Evidence: PMID 11230747, 8112342

110. Acyl Coenzyme A:Cholesterol O-Acyltransferase, EC 2.3.1.26
   cholesterol + dihomo-gamma-linolenoyl-CoA -> cholesterol-ester-dihomo-gamma + CoA  (endoplasmic reticulum)
   Genes: SOAT1

111. Steryl-Ester Acylhydrolase, EC 3.1.1.13
   cholesterol-ester-dihomo-gamma + H2O -> cholesterol + dihomo-gamma-linolenate + H+  (endoplasmic reticulum)
   Genes: LIPA

112. HMR_3676, EC 2.3.1.26
   arachidonyl-CoA + cholesterol -> cholesterol-ester-arach + CoA  (endoplasmic reticulum)
   Genes: SOAT1
   Evidence: PMID 2760547, 7822296, 9242919

113. HMR_3735, EC 3.1.1.13
   cholesterol-ester-arach + H2O -> arachidonate + cholesterol + H+  (endoplasmic reticulum)
   Genes: LIPA
   Evidence: PMID 11230747, 8112342

114. Acyl Coenzyme A:Cholesterol O-Acyltransferase, EC 2.3.1.26
   (7Z,10Z,13Z,16Z)-docosatetraenoyl-CoA + cholesterol -> cholesterol-ester-7,10,13,16-docosa + CoA  (endoplasmic reticulum)
   Genes: SOAT1

115. Steryl-Ester Acylhydrolase, EC 3.1.1.13
   cholesterol-ester-7,10,13,16-docosa + H2O -> adrenic acid + cholesterol + H+  (endoplasmic reticulum)
   Genes: LIPA

116. Acyl Coenzyme A:Cholesterol O-Acyltransferase, EC 2.3.1.26
   (9Z,12Z,15Z,18Z)-tetracosatetraenoyl-CoA + cholesterol -> cholesterol-ester-9,12,15,18-tetraco + CoA  (endoplasmic reticulum)
   Genes: SOAT1

117. Steryl-Ester Acylhydrolase, EC 3.1.1.13
   cholesterol-ester-9,12,15,18-tetraco + H2O -> (9Z,12Z,15Z,18Z)-TTA + cholesterol + H+  (endoplasmic reticulum)
   Genes: LIPA

118. Acyl Coenzyme A:Cholesterol O-Acyltransferase, EC 2.3.1.26
   (6Z,9Z,12Z,15Z,18Z)-tetracosapentaenoyl-CoA + cholesterol -> cholesterol-ester-6,9,12,15,18-tetraco + CoA  (endoplasmic reticulum)
   Genes: SOAT1

119. Steryl-Ester Acylhydrolase, EC 3.1.1.13
   cholesterol-ester-6,9,12,15,18-tetraco + H2O -> (6Z,9Z,12Z,15Z,18Z)-TPA + cholesterol + H+  (endoplasmic reticulum)
   Genes: LIPA

120. Acyl Coenzyme A:Cholesterol O-Acyltransferase, EC 2.3.1.26
   (4Z,7Z,10Z,13Z,16Z)-docosapentaenoyl-CoA + cholesterol -> cholesterol-ester-4,7,10,13,16-docosa + CoA  (endoplasmic reticulum)
   Genes: SOAT1

121. Steryl-Ester Acylhydrolase, EC 3.1.1.13
   cholesterol-ester-4,7,10,13,16-docosa + H2O -> (4Z,7Z,10Z,13Z,16Z)-DPA + cholesterol + H+  (endoplasmic reticulum)
   Genes: LIPA

122. Acyl Coenzyme A:Cholesterol O-Acyltransferase, EC 2.3.1.26
   (11Z,14Z)-eicosadienoyl-CoA + cholesterol -> cholesterol-ester-11,14-eicosa + CoA  (endoplasmic reticulum)
   Genes: SOAT1

123. Steryl-Ester Acylhydrolase, EC 3.1.1.13
   cholesterol-ester-11,14-eicosa + H2O -> (11Z,14Z)-eicosadienoic acid + cholesterol + H+  (endoplasmic reticulum)
   Genes: LIPA

124. Acyl Coenzyme A:Cholesterol O-Acyltransferase, EC 2.3.1.26
   (13Z,16Z)-docosadienoyl-CoA + cholesterol -> cholesterol-ester-13,16-docosa + CoA  (endoplasmic reticulum)
   Genes: SOAT1

125. Steryl-Ester Acylhydrolase, EC 3.1.1.13
   cholesterol-ester-13,16-docosa + H2O -> (13Z,16Z)-docosadienoic acid + cholesterol + H+  (endoplasmic reticulum)
   Genes: LIPA

126. HMR_3683, EC 2.3.1.26
   10,13,16-docosatrienoyl-CoA + cholesterol -> cholesterol-ester-10,13,16-docosa + CoA  (endoplasmic reticulum)
   Genes: SOAT1